Transport, Nuclear in an organism or community that the file does not name
Subsystem of Renz2020 - GEM of Human alveolar macrophage with SARS-CoV-2 (MSBIDynamics/HMPV-Host-VBOF), a genome-scale metabolic model of an organism or community that the file does not name. It holds 59 reactions.
The model file names no subsystems; reactions are grouped by the subsystem or pathway that their identifiers have in BiGG, VMH, KEGG or MetaCyc, so a group may be only a fragment of its pathway.

reaction | equation | compartment | EC | gene rule | PMID
35CGMPtn: 35cGMP nuclear transport | 3',5'-Cyclic GMP [cytoplasm] ⇌ 3',5'-Cyclic GMP [nucleus] | several | - | - | -
ACCOAtn: Acetyl CoA transport  nuclear | Acetyl-CoA [cytoplasm] ⇌ Acetyl-CoA [nucleus] | several | - | - | -
ACNAMtn: N-acetylneuraminate nuclear import | N-Acetylneuraminate [cytoplasm] → N-Acetylneuraminate [nucleus] | several | - | - | -
AHCYStn: S-Adenosylhomocysteine transport, nucleus | S-Adenosyl-L-homocysteine [cytoplasm] ⇌ S-Adenosyl-L-homocysteine [nucleus] | several | - | - | -
AMETtn: S-Adenosyl-L-methionine transport, nucleus | S-Adenosyl-L-methionine [cytoplasm] ⇌ S-Adenosyl-L-methionine [nucleus] | several | - | - | -
ATPtn: ATP diffusion in nucleus | ATP [cytoplasm] ⇌ ATP [nucleus] | several | - | - | -
BIOCYTtn: Biocytin transport, nuclear | Biocyt c [cytoplasm] ⇌ Biocyt c [nucleus] | several | - | - | -
BTNtn: Biotin transport, nuclear | Biotin [cytoplasm] ⇌ Biotin [nucleus] | several | - | - | -
CHOLtn: Choline transport, nuclear through pores | Choline [cytoplasm] ⇌ Choline [nucleus] | several | - | - | -
CMPACNAtn: CMP-Sia nuclear export | CMP-N-acetylneuraminate [nucleus] → CMP-N-acetylneuraminate [cytoplasm] | several | - | - | -
CO2tn: CO2 nuclear transport via diffusion | CO2 [nucleus] ⇌ CO2 [cytoplasm] | several | - | - | -
COAtn: Coenzyme A transport  nuclear | CoA [cytoplasm] ⇌ CoA [nucleus] | several | - | - | -
CTPtn: CTP diffusion in nucleus | CTP [cytoplasm] ⇌ CTP [nucleus] | several | - | - | -
CYTDtn: Cytidine  transport in nucleus | Cytidine [cytoplasm] ⇌ Cytidine [nucleus] | several | - | - | -
DATPtn: DATP diffusion in nucleus | DATP [cytoplasm] ⇌ DATP [nucleus] | several | - | - | -
DCTPtn: DCTP diffusion in nucleus | DCTP [cytoplasm] ⇌ DCTP [nucleus] | several | - | - | -
DGTPtn: DGTP diffusion in nucleus | DGTP [cytoplasm] ⇌ DGTP [nucleus] | several | - | - | -
DIDPtn: DIDP nuclear transport | DIDP; 2'-deoxyinosine-5'-diphosphate(3-) [cytoplasm] ⇌ DIDP; 2'-deoxyinosine-5'-diphosphate(3-) [nucleus] | several | - | - | -
DITPtn: DITP nuclear transport | DITP(4-) [cytoplasm] ⇌ DITP(4-) [nucleus] | several | - | - | -
DNADtn: DNAD transport, nuclear trhough pore | Deamino-NAD+ [cytoplasm] ⇌ Deamino-NAD+ [nucleus] | several | - | - | -
DTDPtn: DTDP nuclear transport | DTDP [cytoplasm] ⇌ DTDP [nucleus] | several | - | - | -
DTTPtn: DTTP diffusion in nucleus | DTTP [cytoplasm] ⇌ DTTP [nucleus] | several | - | - | -
DUDPtn: DUDP nuclear transport | DUDP [cytoplasm] ⇌ DUDP [nucleus] | several | - | - | -
DUMPtn: DUMP nuclear transport | DUMP [cytoplasm] ⇌ DUMP [nucleus] | several | - | - | -
DURItn: Deoxyuridine  transport in nucleus | Deoxyuridine [cytoplasm] ⇌ Deoxyuridine [nucleus] | several | - | - | -
FORtrn: Formate transport, nuclear | Formate [cytoplasm] ⇌ Formate [nucleus] | several | - | - | -
GMPtn: GMP nuclear transport | GMP [cytoplasm] ⇌ GMP [nucleus] | several | - | - | -
GTPtn: GTP diffusion in nucleus | GTP [cytoplasm] ⇌ GTP [nucleus] | several | - | - | -
H2O2tn: Hydrogen peroxide nuclear transport | Hydrogen peroxide [cytoplasm] ⇌ Hydrogen peroxide [nucleus] | several | - | - | -
H2Otn: H2O transport  nuclear | H2O [nucleus] ⇌ H2O [cytoplasm] | several | - | - | -
IDPtn: IDP nuclear transport | IDP [cytoplasm] ⇌ IDP [nucleus] | several | - | - | -
ITPtn: ITP nuclear transport | ITP [cytoplasm] ⇌ ITP [nucleus] | several | - | - | -
LYStn: L-lysine transport, nuclear | lys-L [cytoplasm] ⇌ lys-L [nucleus] | several | - | - | -
MI13456Ptn: Inositol 1,3,4,5,6-pentakisphosphate nuclear transport (diffusion) | 1D myo Inositol 1 3 4 5 6 pentakisphosphate C6H7O21P5 [cytoplasm] ⇌ 1D myo Inositol 1 3 4 5 6 pentakisphosphate C6H7O21P5 [nucleus] | several | - | - | -
MI1346Ptn: 1D-myo-Inositol 1,3,4,6-tetrakisphosphate nuclear transport (diffusion) | 1D-myo-Inositol 1,3,4,6-tetrakisphosphate [cytoplasm] ⇌ 1D-myo-Inositol 1,3,4,6-tetrakisphosphate [nucleus] | several | - | - | -
MI14Ptn: Inositol 1,4-bisphosphate nuclear transport (diffusion) | 1D-myo-Inositol 1,4-bisphosphate [cytoplasm] ⇌ 1D-myo-Inositol 1,4-bisphosphate [nucleus] | several | - | - | -
MINOHPtn: Inositol hexakisphosphate nuclear transport  diffusion | Myo-Inositol hexakisphosphate [cytoplasm] ⇌ Myo-Inositol hexakisphosphate [nucleus] | several | - | - | -
NADtn: NAD transport  nuclear through pores | NAD+ [nucleus] ⇌ NAD+ [cytoplasm] | several | - | - | -
NH4tn: Ammonia nuclear transport | Ammonium [cytoplasm] ⇌ Ammonium [nucleus] | several | - | - | -
NICRNTtn: NICRNT transport, nuclear trhough pore | Nicotinate D-ribonucleotide [cytoplasm] ⇌ Nicotinate D-ribonucleotide [nucleus] | several | - | - | -
NMNtn: NMN transport, nuclear trhough pore | NMN C11H14N2O8P [cytoplasm] ⇌ NMN C11H14N2O8P [nucleus] | several | - | - | -
NTMELYStner: Protein trimethyl lysine transport (nucleus to ER) | Protein N6,N6,N6-trimethyl-L-lysine [nucleus] → Protein N6,N6,N6-trimethyl-L-lysine [endoplasmic_reticulum] | several | - | - | -
O2Stn: Superoxide anion transport via diffusion (nucleus) | Superoxide anion [cytoplasm] ⇌ Superoxide anion [nucleus] | several | - | - | -
O2tn: O2 transport (diffusion), nucleus | O2 [cytoplasm] ⇌ O2 [nucleus] | several | - | - | -
ORETNtn: 4-oxo-retinoic acid transport, Nuclear | 4-oxo-retonoic acid [cytoplasm] ⇌ 4-oxo-retonoic acid [nucleus] | several | - | - | -
ORETNtn2: 13-cis-4-oxo-retinoic acid transport, Nuclear | 13-cis-oretn [cytoplasm] ⇌ 13-cis-oretn [nucleus] | several | - | - | -
PAIL45P_HStn: Phosphatidylinositol 4,5-bisphosphate nuclear transport (diffusion) | Phosphatidylinositol 4,5-bisphosphate (Homo sapiens) [cytoplasm] ⇌ Phosphatidylinositol 4,5-bisphosphate (Homo sapiens) [nucleus] | several | - | - | -
PAIL4P_HStn: Phosphatidylinositol 4-phosphate nuclear transport (diffusion) | 1-Phosphatidyl-1D-myo-inositol 4-phosphate (Homo sapiens) [cytoplasm] ⇌ 1-Phosphatidyl-1D-myo-inositol 4-phosphate (Homo sapiens) [nucleus] | several | - | - | -
PAIL_HStn: Phosphatidylinositol nuclear transport (diffusion) | Phosphatidylinositol (homo sapiens) [cytoplasm] ⇌ Phosphatidylinositol (homo sapiens) [nucleus] | several | - | - | -
PA_HStn: Phosphatidate transport, nuclear | Phosphatidic acid (homo sapiens) [cytoplasm] ⇌ Phosphatidic acid (homo sapiens) [nucleus] | several | - | - | -
PEPLYStn: Peptide (lysine) nuclear transport via diffusion | Peptidyl-L-lysine [extracellular] ⇌ Peptidyl-L-lysine [nucleus] | several | - | - | -
PItn: Phosphate transport, nuclear | Phosphate [nucleus] ⇌ Phosphate [cytoplasm] | several | - | - | -
PPMI12346Ptn: 5-diphosphatidylinositol pentakisphosphate nuclear transport (diffusion) | 5 Diphosphoinositol pentakisphosphate [cytoplasm] ⇌ 5 Diphosphoinositol pentakisphosphate [nucleus] | several | - | - | -
PPMI1346Ptn: Diphosphatidylinositol tetrakisphosphate nuclear transport (diffusion) | Diphosphoinositol tetrakisphosphate [cytoplasm] ⇌ Diphosphoinositol tetrakisphosphate [nucleus] | several | - | - | -
PPPItn: Inorganic triphosphate transport through nuclear pore | Inorganic triphosphate [cytoplasm] ⇌ Inorganic triphosphate [nucleus] | several | - | - | -
RAtn: Retinoate transport, nuclear | Retinoate [cytoplasm] ⇌ Retinoate [nucleus] | several | - | - | -
RAtn3: 13-cis-retinoic acid transport, nuclear | 13-cis-retn [cytoplasm] ⇌ 13-cis-retn [nucleus] | several | - | - | -
UTPtn: UTP diffusion in nucleus | UTP [cytoplasm] ⇌ UTP [nucleus] | several | - | - | -
Uritn: Uridine  transport in nucleus | Uridine [cytoplasm] ⇌ Uridine [nucleus] | several | - | - | -